One subsystem of iLME620 (saranicolesousa/Project), a genome-scale metabolic model of an organism or community that the file does not name: 14 reactions.

reaction | equation | compartment | EC | gene rule | PMID
acetylornithine transaminase | 2-Oxoglutarate + N2-Acetyl-L-ornithine ⇌ N-Acetyl-L-glutamate 5-semialdehyde + L-Glutamate | unknownCompartment1 | 2.6.1.11 | - | -
N-acetyl-g-glutamyl-phosphate reductase | Phosphate + NADP+ + N-Acetyl-L-glutamate 5-semialdehyde ⇌ H+ + NADPH + N-Acetyl-L-glutamyl 5-phosphate | unknownCompartment1 | 1.2.1.38 | - | -
acetylglutamate kinase | ATP + N-Acetyl-L-glutamate ⇌ ADP + N-Acetyl-L-glutamyl 5-phosphate | unknownCompartment1 | 2.7.2.8 | - | -
N-acetylglutamate synthase | Acetyl-CoA + L-Glutamate → CoA + H+ + N-Acetyl-L-glutamate | unknownCompartment1 | 2.3.1.1 | - | -
N2-Acetyl-L-ornithine:L-glutamate N-acetyltransferase | L-Glutamate + N2-Acetyl-L-ornithine → Ornithine + N-Acetyl-L-glutamate | unknownCompartment1 | 2.3.1.35 | - | -
ornithine carbamoyltransferase | Carbamoyl phosphate + Ornithine ⇌ H+ + Phosphate + L-Citrulline | unknownCompartment1 | 2.1.3.3 | - | -
glutamate 5-kinase | ATP + L-Glutamate → ADP + L-Glutamate 5-phosphate | unknownCompartment1 | 2.7.2.11 | - | -
glutamate-5-semialdehyde dehydrogenase | H+ + NADPH + L-Glutamate 5-phosphate → Phosphate + NADP+ + L-Glutamate 5-semialdehyde | unknownCompartment1 | 1.2.1.41 | - | -
Spontaneous reaction | L-Glutamate 5-semialdehyde → H2O + H+ + 1-Pyrroline-5-carboxylate | unknownCompartment1 | - | - | -
L-Proline:NAD+ 5-oxidoreductase | 2 H+ + NADH + 1-Pyrroline-5-carboxylate → NAD+ + L-Proline | unknownCompartment1 | 1.5.1.2 | - | -
acetylornithine deacetylase | H2O + N2-Acetyl-L-ornithine → Ornithine + Acetate | unknownCompartment1 | 3.5.1.16 | - | -
urea-1-carboxylate amidohydrolase | H2O + 3 H+ + Urea-1-carboxylate → 2 CO2 + 2 Ammonium | unknownCompartment1 | 3.5.1.54 | - | -
argininosuccinate lyase | N(omega)-(L-Arginino)succinate → Fumarate + L-Arginine | unknownCompartment1 | 4.3.2.1 | - | -
L-Arginine deiminase | H2O + L-Arginine → Ammonium + L-Citrulline | unknownCompartment1 | 3.5.3.6 | - | -

Subsystem: Arginine and proline metabolism